Selenocompound metabolism - Pseudomonas sp. KU43P
KEGG pathway pskp00450
Organism: Pseudomonas sp. KU43P (Prokaryotes > Bacteria > other Gammaproteobacteria > Pseudomonas)
The steps and any description are KEGG's general ones. This genome's genes are matched to them by orthology.
Only part of this genome's gene assignments is listed here.
Class: Metabolism > Metabolism of other amino acids

Reactions:
  Hydrogen selenide => Selenophosphoric acid. ATP + Hydrogen selenide + H2O <=> AMP + Selenophosphoric acid + Orthophosphate (R03595, EC 2.7.9.3). Catalysed by selenide, water dikinase: selD (KU43P_08900).
  L-Seryl-tRNA(Sec) + Selenophosphoric acid => L-Selenocysteinyl-tRNA(Sec). L-Seryl-tRNA(Sec) + Selenophosphoric acid <=> L-Selenocysteinyl-tRNA(Sec) + Orthophosphate (R08219, EC 2.9.1.1). Catalysed by L-seryl-tRNA(Ser) seleniumtransferase: selA (KU43P_47890).
  Selenate => Adenylyl selenate. ATP + Selenate <=> Diphosphate + Adenylyl selenate (R04929, EC 2.7.7.4). Catalysed by bifunctional enzyme CysN/CysC: C (KU43P_44400); sulfate adenylyltransferase subunit 2: cysD (KU43P_44410).
  Se-Methyl-L-selenocysteine => Methaneselenol. Se-Methyl-L-selenocysteine + H2O <=> Pyruvate + Ammonia + Methaneselenol (R09366, EC 4.4.1.1). Catalysed by cystathionine gamma-lyase: metB (KU43P_13430).
  Selenohomocysteine => L-Selenomethionine. Selenohomocysteine + 5-Methyltetrahydropteroyltri-L-glutamate <=> L-Selenomethionine + Tetrahydropteroyltri-L-glutamate (R09365, EC 2.1.1.13, 2.1.1.14). Catalysed by 5-methyltetrahydrofolate--homocysteine methyltransferase: metH (KU43P_20060); 5-methyltetrahydropteroyltriglutamate--homocysteine methyltransferase: metE_1 (KU43P_52500), metE_2 (KU43P_52710).
  L-Selenomethionine => Methaneselenol. L-Selenomethionine + H2O <=> Methaneselenol + Ammonia + 2-Oxobutanoate (R04770, EC 4.4.1.1, 4.4.1.11). Catalysed by cystathionine gamma-lyase: metB; methionine-gamma-lyase: KU43P_44310.
  L-Selenomethionine => Selenomethionyl-tRNA(Met). ATP + L-Selenomethionine + tRNA(Met) <=> AMP + Diphosphate + Selenomethionyl-tRNA(Met) (R04773, EC 6.1.1.10). Catalysed by methionyl-tRNA synthetase: metG (KU43P_42050).
